# Steroid degradation - Nocardia farcinica NCTC11134
KEGG pathway nfr00984
Organism: Nocardia farcinica NCTC11134 (Prokaryotes > Bacteria > Actinomycetota > Nocardia)
Projected from a reference pathway through KEGG orthologs, so not all of it need apply to this organism.
Only part of this genome's gene assignments is listed here.
Class: Metabolism > Xenobiotics biodegradation and metabolism

Reactions:
  Cholesterol => Cholest-4-en-3-one. Cholesterol + Oxygen <=> Cholest-4-en-3-one + Hydrogen peroxide (R01459, EC 1.1.3.6). Catalysed by cholesterol oxidase: choD_1 (ERS450000_01481), choD_2 (ERS450000_01614), choA_1 (ERS450000_02934), choA_2 (ERS450000_03933), choD_4 (ERS450000_05565).
  Cholest-4-en-3-one => Delta4-Dafachronic acid. Cholest-4-en-3-one + 6 Reduced ferredoxin + 6 H+ + 3 Oxygen <=> Delta4-Dafachronic acid + 6 Oxidized ferredoxin + 4 H2O (R11357, EC 1.14.15.29). Catalysed by cholest-4-en-3-one 26-monooxygenase: ERS450000_01508, ERS450000_03713.
  Androstenedione => Androsta-1,4-diene-3,17-dione. Androstenedione + Acceptor <=> Androsta-1,4-diene-3,17-dione + Reduced acceptor (R09884, EC 1.3.99.4). Catalysed by 3-oxosteroid 1-dehydrogenase: ksdD (ERS450000_01853), kstD_1 (ERS450000_03774), kstD_2 (ERS450000_05822).
  Androsta-1,4-diene-3,17-dione => 9alpha-Hydroxyandrosta-1,4-diene-3,17-dione. Androsta-1,4-diene-3,17-dione + 2 Reduced ferredoxin + 2 H+ + Oxygen <=> 9alpha-Hydroxyandrosta-1,4-diene-3,17-dione + 2 Oxidized ferredoxin + H2O (R09860, EC 1.14.15.30). Catalysed by 3-ketosteroid 9alpha-monooxygenase subunit A: kshA_1 (ERS450000_00679), kshA_2 (ERS450000_00697), kshA_3 (ERS450000_01849), kshA_4 (ERS450000_02931), kshA_5 (ERS450000_03761); 3-ketosteroid 9alpha-monooxygenase subunit B: hmp_4 (ERS450000_04823), hmp_5 (ERS450000_05814).
  3-Hydroxy-9,10-secoandrosta-1,3,5(10)-triene-9,17-dione => 3,4-Dihydroxy-9,10-secoandrosta-1,3,5(10)-triene-9,17-dione. 3-Hydroxy-9,10-secoandrosta-1,3,5(10)-triene-9,17-dione + Reduced FMN + Oxygen <=> 3,4-Dihydroxy-9,10-secoandrosta-1,3,5(10)-triene-9,17-dione + FMN + H2O (R09819, EC 1.14.14.12). Catalysed by 3-hydroxy-9,10-secoandrosta-1,3,5(10)-triene-9,17-dione monooxygenase: hsaA_1 (ERS450000_00305), hsaA_2 (ERS450000_00680), hsaA_3 (ERS450000_00694), hsaA_6 (ERS450000_01850), hsaA_8 (ERS450000_03762); 3-hydroxy-9,10-secoandrosta-1,3,5(10)-triene-9,17-dione monooxygenase reductase component: hsaB_2 (ERS450000_03765), hsaB_3 (ERS450000_05818).
  3,4-Dihydroxy-9,10-secoandrosta-1,3,5(10)-triene-9,17-dione => 3-Hydroxy-5,9,17-trioxo-4,5:9,10-disecoandrosta-1(10),2-dien-4-oate. 3,4-Dihydroxy-9,10-secoandrosta-1,3,5(10)-triene-9,17-dione + Oxygen <=> 3-Hydroxy-5,9,17-trioxo-4,5:9,10-disecoandrosta-1(10),2-dien-4-oate (R04597, EC 1.13.11.25). Catalysed by 3,4-dihydroxy-9,10-secoandrosta-1,3,5(10)-triene-9,17-dione 4,5-dioxygenase: hsaC_1 (ERS450000_03764), hsaC_2 (ERS450000_05815).
  3-Hydroxy-5,9,17-trioxo-4,5:9,10-disecoandrosta-1(10),2-dien-4-oate => 3-[(3aS,4S,7aS)-7a-Methyl-1,5-dioxo-octahydro-1H-inden-4-yl]propanoate. 3-Hydroxy-5,9,17-trioxo-4,5:9,10-disecoandrosta-1(10),2-dien-4-oate + H2O <=> 3-[(3aS,4S,7aS)-7a-Methyl-1,5-dioxo-octahydro-1H-inden-4-yl]propanoate + (2Z,4Z)-2-Hydroxyhexa-2,4-dienoate (R09883, EC 3.7.1.17). Catalysed by 4,5:9,10-diseco-3-hydroxy-5,9,17-trioxoandrosta-1(10),2-diene-4-oate hydrolase: hsaD_1 (ERS450000_03763).
  3-[(3aS,4S,7aS)-7a-Methyl-1,5-dioxo-octahydro-1H-inden-4-yl]propanoate => 3-[(3aS,4S,7aS)-7a-Methyl-1,5-dioxo-octahydro-1H-inden-4-yl]propanoyl-CoA. ATP + 3-[(3aS,4S,7aS)-7a-Methyl-1,5-dioxo-octahydro-1H-inden-4-yl]propanoate + CoA <=> AMP + Diphosphate + 3-[(3aS,4S,7aS)-7a-Methyl-1,5-dioxo-octahydro-1H-inden-4-yl]propanoyl-CoA (R10769, EC 6.2.1.41). Catalysed by HIP---CoA ligase: fadD_8 (ERS450000_03753).
  3-[(3aS,4S,7aS)-7a-Methyl-1,5-dioxo-octahydro-1H-inden-4-yl]propanoyl-CoA <=> 3-[(3aS,4S,5R,7aS)-5-Hydroxy-7a-methyl-1-oxooctahydro-1H-inden-4-yl]propanoyl-CoA (R13475, EC 1.1.-.-). Catalysed by hydroxylacyl dehydrogenase: lvr_2 (ERS450000_03751).
  3-[(3aS,4S,5R,7aS)-5-Hydroxy-7a-methyl-1-oxooctahydro-1H-inden-4-yl]propanoyl-CoA => (2E)-3-[(3aS,4S,5R,7aS)-5-Hydroxy-7a-methyl-1-oxooctahydro-1H-inden-4-yl]prop-2-enoyl-CoA. 3-[(3aS,4S,5R,7aS)-5-Hydroxy-7a-methyl-1-oxooctahydro-1H-inden-4-yl]propanoyl-CoA + Acceptor <=> (2E)-3-[(3aS,4S,5R,7aS)-5-Hydroxy-7a-methyl-1-oxooctahydro-1H-inden-4-yl]prop-2-enoyl-CoA + Reduced acceptor (R13476, EC 1.3.99.-). Catalysed by 5OH-HIP-CoA dehydrogenase: caiA_4 (ERS450000_03757).
  (2E)-3-[(3aS,4S,5R,7aS)-5-Hydroxy-7a-methyl-1-oxooctahydro-1H-inden-4-yl]prop-2-enoyl-CoA => 3-[(3aS,4S,5R,7aS)-5-Hydroxy-7a-methyl-1-oxooctahydro-1H-inden-4-yl]-3-hydroxypropanoyl-CoA. (2E)-3-[(3aS,4S,5R,7aS)-5-Hydroxy-7a-methyl-1-oxooctahydro-1H-inden-4-yl]prop-2-enoyl-CoA + H2O <=> 3-[(3aS,4S,5R,7aS)-5-Hydroxy-7a-methyl-1-oxooctahydro-1H-inden-4-yl]-3-hydroxypropanoyl-CoA (R13477, EC 4.2.1.-). Catalysed by enoyl-CoA hydratase: ERS450000_00638.
  3-[(3aS,4S,5R,7aS)-5-Hydroxy-7a-methyl-1-oxooctahydro-1H-inden-4-yl]-3-oxopropanoyl-CoA => Acetyl-CoA + (3aS,4S,5R,7aS)-5-Hydroxy-7a-methyl-1-oxooctahydro-1H-indene-4-carboxyl-CoA. 3-[(3aS,4S,5R,7aS)-5-Hydroxy-7a-methyl-1-oxooctahydro-1H-inden-4-yl]-3-oxopropanoyl-CoA + CoA <=> (3aS,4S,5R,7aS)-5-Hydroxy-7a-methyl-1-oxooctahydro-1H-indene-4-carboxyl-CoA + Acetyl-CoA (R13479, EC 2.3.1.16). Catalysed by acetyl-CoA acyltransferase: fadA_1 (ERS450000_00736), paaJ_2 (ERS450000_02015), fadA_2 (ERS450000_03714), paaJ_3 (ERS450000_03749), thlA (ERS450000_04317), fadI_2 (ERS450000_05322), fadA_4 (ERS450000_05583).
  (3aS,4S,5R,7aS)-5-Hydroxy-7a-methyl-1-oxooctahydro-1H-indene-4-carboxyl-CoA <=> (7aS)-7a-Methyl-1,5-dioxo-2,3,5,6,7,7a-hexahydro-1H-indene-4-carboxyl-CoA (R13480). Catalysed by hydroxylacyl dehydrogenase: lvr_2.
  (7aS)-7a-Methyl-1,5-dioxo-2,3,5,6,7,7a-hexahydro-1H-indene-4-carboxyl-CoA => (3R)-2-(2-carboxyethyl)-3-methyl-6-oxocyclohex-1-ene-1-carboxyl-CoA. (7aS)-7a-Methyl-1,5-dioxo-2,3,5,6,7,7a-hexahydro-1H-indene-4-carboxyl-CoA + H2O <=> (3R)-2-(2-carboxyethyl)-3-methyl-6-oxocyclohex-1-ene-1-carboxyl-CoA (R13481, EC 4.1.-.-). Catalysed by HIEC-CoA hydrolase: caiD_5 (ERS450000_03722).
  (3R)-2-(2-carboxyethyl)-3-methyl-6-oxocyclohex-1-ene-1-carboxyl-CoA => 9-Carboxy-6-methyl-3,7-dioxononanoyl-CoA. (3R)-2-(2-carboxyethyl)-3-methyl-6-oxocyclohex-1-ene-1-carboxyl-CoA + H2O <=> 9-Carboxy-6-methyl-3,7-dioxononanoyl-CoA (R13482, EC 4.1.-.-). Catalysed by COCHEA-CoA hydrolase alpha subunit: gctA (ERS450000_03723); COCHEA-CoA hydrolase beta subunit: catJ_2 (ERS450000_03724).
  9-Carboxy-6-methyl-3,7-dioxononanoyl-CoA => Acetyl-CoA + 7-Carboxy-4-methyl-5-oxoheptanoyl-CoA. 9-Carboxy-6-methyl-3,7-dioxononanoyl-CoA + CoA <=> 7-Carboxy-4-methyl-5-oxoheptanoyl-CoA + Acetyl-CoA (R13483, EC 2.3.1.16). Catalysed by acetyl-CoA acyltransferase: fadA_1, paaJ_2, fadA_2, paaJ_3, thlA, fadI_2, fadA_4.
  7-Carboxy-4-methyl-5-oxoheptanoyl-CoA => (2E)-7-Carboxy-4-methyl-5-oxohept-2-enoyl-CoA. 7-Carboxy-4-methyl-5-oxoheptanoyl-CoA + Acceptor <=> (2E)-7-Carboxy-4-methyl-5-oxohept-2-enoyl-CoA + Reduced acceptor (R13484, EC 1.3.99.-). Catalysed by acyl-CoA dehydrogenase: bbsG_5 (ERS450000_03755).
  (2E)-7-Carboxy-4-methyl-5-oxohept-2-enoyl-CoA => 7-Carboxy-3-hydroxy-4-methyl-5-oxoheptanoyl-CoA. (2E)-7-Carboxy-4-methyl-5-oxohept-2-enoyl-CoA + H2O <=> 7-Carboxy-3-hydroxy-4-methyl-5-oxoheptanoyl-CoA (R13485, EC 4.2.1.-). Catalysed by enoyl-CoA hydratase: menB_1 (ERS450000_03754).
  Delta4-Dafachronic acid => (25S)-3-Oxocholest-4-en-26-oyl-CoA. ATP + Delta4-Dafachronic acid + CoA <=> AMP + Diphosphate + (25S)-3-Oxocholest-4-en-26-oyl-CoA (R10770, EC 6.2.1.42). Catalysed by 3-oxocholest-4-en-26-oate---CoA ligase: ERS450000_03702.
  (25S)-3-Oxocholest-4-en-26-oyl-CoA => 3-Oxocholest-4,24-dien-26-oyl-CoA. (25S)-3-Oxocholest-4-en-26-oyl-CoA + Acceptor <=> 3-Oxocholest-4,24-dien-26-oyl-CoA + Reduced acceptor (R13463, EC 1.3.99.-). Catalysed by 3-oxocholest-4-en-26-oyl-CoA dehydrogenase beta subunit: caiA_3 (ERS450000_03700).
  (25R)-3-Oxocholest-4-en-26-oate => (25R)-3-Oxocholest-4-en-26-oyl-CoA. (25R)-3-Oxocholest-4-en-26-oate + ATP + CoA <=> (25R)-3-Oxocholest-4-en-26-oyl-CoA + AMP + Diphosphate (R13461, EC 6.2.1.42). Catalysed by 3-oxocholest-4-en-26-oate---CoA ligase: ERS450000_03702.
  (25R)-3-Oxocholest-4-en-26-oyl-CoA <=> (25S)-3-Oxocholest-4-en-26-oyl-CoA (R13462, EC 5.1.99.4). Catalysed by alpha-methylacyl-CoA racemase: frc_5 (ERS450000_04505).
  5alpha-Androstane-3,17-dione => Androstenedione. 5alpha-Androstane-3,17-dione + Acceptor <=> Androstenedione + Reduced acceptor (R01834, EC 1.3.99.5). Catalysed by 3-oxo-5alpha-steroid 4-dehydrogenase: ifcA_3 (ERS450000_03773).
  5-Androstene-3,17-dione <=> Androstenedione (R09955, EC 5.3.3.1). Catalysed by steroid Delta-isomerase: ksi_1 (ERS450000_01854), ksi_2 (ERS450000_02770), ksi_3 (ERS450000_03712).
  3,24-Dioxocholest-4-en-26-oyl-CoA => Propanoyl-CoA + 3-Oxochol-4-en-24-oyl-CoA. 3,24-Dioxocholest-4-en-26-oyl-CoA + CoA <=> 3-Oxochol-4-en-24-oyl-CoA + Propanoyl-CoA (R13467, EC 2.3.1.16). Catalysed by acetyl-CoA acyltransferase: fadA_1, paaJ_2, fadA_2, paaJ_3, thlA, fadI_2, fadA_4.
  3-Oxochol-4-en-24-oyl-CoA => 3-Oxochol-4,22-dien-24-oyl-CoA. 3-Oxochol-4-en-24-oyl-CoA + Acceptor <=> 3-Oxochol-4,22-dien-24-oyl-CoA + Reduced acceptor (R13468, EC 1.3.99.-). Catalysed by 3-oxochol-4-en-24-oyl-CoA dehydrogenase: bbsG_7 (ERS450000_03789).
  3,22-Dioxochol-4-en-24-oyl-CoA => Acetyl-CoA + 3-Oxopregnene-20-carboxyl-CoA. 3,22-Dioxochol-4-en-24-oyl-CoA + CoA <=> 3-Oxopregnene-20-carboxyl-CoA + Acetyl-CoA (R13471, EC 2.3.1.16). Catalysed by acetyl-CoA acyltransferase: fadA_1, paaJ_2, fadA_2, paaJ_3, thlA, fadI_2, fadA_4.
  3-Oxopregnene-20-carboxyl-CoA => 3-Oxo-4,17-pregnadiene-20-carboxyl-CoA. 3-Oxopregnene-20-carboxyl-CoA + Acceptor <=> 3-Oxo-4,17-pregnadiene-20-carboxyl-CoA + Reduced acceptor (R13472). Catalysed by 3-oxo-4-pregnene-20-carboxyl-CoA dehydrogenase alpha subunit: bbsG_6 (ERS450000_03788); 3-oxo-4-pregnene-20-carboxyl-CoA dehydrogenase beta subunit: ERS450000_03787.
  3-Oxo-4,17-pregnadiene-20-carboxyl-CoA => 17-Hydroxy-3-oxo-4-pregnene-20-carboxyl-CoA. 3-Oxo-4,17-pregnadiene-20-carboxyl-CoA + H2O <=> 17-Hydroxy-3-oxo-4-pregnene-20-carboxyl-CoA (R13473, EC 4.2.1.-). Catalysed by 3-oxo-4,17-pregnadiene-20-carboxyl-CoA hydratase beta subunit: ERS450000_03785.
  17-Hydroxy-3-oxo-4-pregnene-20-carboxyl-CoA => Propanoyl-CoA + Androstenedione. 17-Hydroxy-3-oxo-4-pregnene-20-carboxyl-CoA <=> Androstenedione + Propanoyl-CoA (R13474, EC 4.1.3.-). Catalysed by 17-hydroxy-3-oxo-4-pregnene-20-carboxyl-CoA lyase: ERS450000_03784.
